Exchange and demand reactions in Faecalibacterium sp. CAG:74
Subsystem of 1262897.0 (lanl/friendlyNets), a genome-scale metabolic model of Faecalibacterium sp. CAG:74. It holds 83 reactions.

Boundary reactions, extracellular space, both ways: Galactose; L-methionine R-oxide; Pb; L-alanylglycine; ala-L-Thr-L; ala-L-glu-L; Cd2+; Cbl; Glycerol-3-phosphate; Cu2+; L-Leucine; H+; chromate; Cys-Gly; NH3; K+; Gly-Met; Phosphate; L-Methionine; Zn2+; ala-L-asp-L; Gly-Phe; Spermidine; Xylose; D-Methionine; Gly-Cys; Putrescine; Gly-Gln; Riboflavin; Amylotriose; Vitamin B12r; Fe2+; Maltose; Gly-Tyr; Na+; Co2+; L-Methionine S-oxide; Hg2+; Ala-Leu; gly-asp-L; gly-pro-L; Mg; Sulfate; Maltohexaose; Gly-Leu; L-Isoleucine; BIOT; Vitamin B12; gly-glu-L; Ala-Gln; Uracil; met-L-ala-L; L-Valine; gly-asn-L; Ala-His; Calomide; Ala-Ala; H2O; fe3; CO2.
Boundary reactions, cytosol, leaves the system: Biomass; glycogen(n-1); S-Adenosyl-4-methylthio-2-oxobutanoate.
Boundary reactions, extracellular space, enters the system: NADP; Thiamin; Mn2+; Deoxyadenosine; Folate; Nicotinamide ribonucleotide; dATP; L-Tryptophan; Adenosine; GSH; TTP; Ca2+; GTP; 8-Amino-7-oxononanoate; Heme; Dephospho-CoA; Cl-; 1,2-Diacyl-sn-glycerol dioctadecanoyl.
Boundary reactions, extracellular space, leaves the system: 7-8-Diaminononanoate; 2-Oxobutyrate.